Amino Acid Metabolism in an organism or community that the file does not name
Subsystem of iGC535 (cristalzucsd/Nitrosomonaseuropaea), a genome-scale metabolic model of an organism or community that the file does not name. It holds 3 reactions and 2 genes.
The model file names no subsystems; reactions are grouped by the subsystem or pathway that their identifiers have in BiGG, VMH, KEGG or MetaCyc, so a group may be only a fragment of its pathway.

1. Homocitrate synthase
   Acetyl-CoA + 2-Oxoglutarate + H2O → CoA + H+ + 2 Hydroxybutane 1 2 4 tricarboxylate  (cytosol)
   Genes: ALW85_RS06875

2. Ornithine transacetylase, EC 2.3.1.35
   N2-Acetyl-L-ornithine + L-Glutamate ⇌ N-Acetyl-L-glutamate + Ornithine  (cytosol)
   Genes: ALW85_RS11565

3. Threonine phosphotransferase
   O-Phospho-L-serine + L-Threonine → L-Serine + L-Threonine O-3-phosphate  (cytosol)

Genes: ALW85_RS06875, ALW85_RS11565